Degradation of aromatic compounds - Gemella sp. oral taxon 928
KEGG pathway got01220
Organism: Gemella sp. oral taxon 928 (Prokaryotes > Bacteria > Bacilli > Gemella)
Derived from the reference map by orthology, which does not show that the pathway is active here.
Class: Pathway map

Microorganisms are known to be capable of degrading diverse chemical substances including man-made chemicals in the environment that are mostly aromatic compounds. This diagram illustrates combination patterns of reaction modules for biodegradation of aromatic compounds, consisting of three main types of ring dihydroxylation modules, followed by meta- or ortho-cleavage modules, together with an optional preprocessing module for converting methyl group to carboxyl group on the aromatic ring.

## Reactions
* Catechol => 2-Hydroxymuconate semialdehyde. Catechol + Oxygen <=> 2-Hydroxymuconate semialdehyde (R00816, EC 1.13.11.2). Catalysed by catechol 2,3-dioxygenase: AXE85_01250.
* Acetaldehyde => Acetyl-CoA. Acetaldehyde + CoA + NAD+ <=> Acetyl-CoA + NADH + H+ (R00228, EC 1.2.1.10). Catalysed by acetaldehyde dehydrogenase / alcohol dehydrogenase: AXE85_01295, AXE85_01330.
* 4-Methylcatechol => 2-Hydroxy-5-methyl-cis,cis-muconic semialdehyde. 4-Methylcatechol + Oxygen <=> 2-Hydroxy-5-methyl-cis,cis-muconic semialdehyde (R05295, EC 1.13.11.2). Catalysed by catechol 2,3-dioxygenase: AXE85_01250.
* 2-Carboxy-2,5-dihydro-5-oxofuran-2-acetate => 2-Oxo-2,3-dihydrofuran-5-acetate. 2-Carboxy-2,5-dihydro-5-oxofuran-2-acetate <=> 2-Oxo-2,3-dihydrofuran-5-acetate + CO2 (R03470, EC 4.1.1.44). Catalysed by 4-carboxymuconolactone decarboxylase: AXE85_02740.
* 2,3-Dihydroxytoluene => 2-Hydroxy-6-keto-2,4-heptadienoate. 2,3-Dihydroxytoluene + Oxygen <=> 2-Hydroxy-6-keto-2,4-heptadienoate (R04089, EC 1.13.11.2). Catalysed by catechol 2,3-dioxygenase: AXE85_01250.
* 3-Vinylcatechol => 2-Hydroxy-6-oxoocta-2,4,7-trienoate. 3-Vinylcatechol + Oxygen <=> 2-Hydroxy-6-oxoocta-2,4,7-trienoate (R05404, EC 1.13.11.2). Catalysed by catechol 2,3-dioxygenase: AXE85_01250.
* 1-Hydroxymethylnaphthalene => 1-Naphthaldehyde. 1-Hydroxymethylnaphthalene + NAD+ <=> 1-Naphthaldehyde + NADH + H+ (R06917, EC 1.1.1.1). Catalysed by acetaldehyde dehydrogenase / alcohol dehydrogenase: AXE85_01295, AXE85_01330.
* (2-Naphthyl)methanol => 2-Naphthaldehyde. (2-Naphthyl)methanol + NAD+ <=> 2-Naphthaldehyde + NADH + H+ (R06927, EC 1.1.1.1). Catalysed by acetaldehyde dehydrogenase / alcohol dehydrogenase: AXE85_01295, AXE85_01330.
